A KEGG organism pathway
Organism: Helicobacter pylori Sat464 (Prokaryotes > Bacteria > Campylobacterota > Helicobacter)
Projected from a reference pathway through KEGG orthologs, so not all of it need apply to this organism.

[Reaction sequence 1]
1. GTP => Formamidopyrimidine nucleoside triphosphate. GTP + H2O <=> Formamidopyrimidine nucleoside triphosphate (R00428, EC 3.5.4.16). Catalysed by GTP cyclohydrolase IA: folE (HPSAT_04540); GTP cyclohydrolase I: HPSAT_04700.
2. Formamidopyrimidine nucleoside triphosphate => 2,5-Diaminopyrimidine nucleoside triphosphate. Formamidopyrimidine nucleoside triphosphate + H2O <=> 2,5-Diaminopyrimidine nucleoside triphosphate + Formate (R05046, EC 3.5.4.16). Catalysed by GTP cyclohydrolase IA: folE; GTP cyclohydrolase I: HPSAT_04700.
3. 2,5-Diaminopyrimidine nucleoside triphosphate <=> 2,5-Diamino-6-(5'-triphosphoryl-3',4'-trihydroxy-2'-oxopentyl)-amino-4-oxopyrimidine (R05048, EC 3.5.4.16). Catalysed by GTP cyclohydrolase IA: folE; GTP cyclohydrolase I: HPSAT_04700.
4. 2,5-Diamino-6-(5'-triphosphoryl-3',4'-trihydroxy-2'-oxopentyl)-amino-4-oxopyrimidine => 7,8-Dihydroneopterin 3'-triphosphate. 7,8-Dihydroneopterin 3'-triphosphate + H2O <=> 2,5-Diamino-6-(5'-triphosphoryl-3',4'-trihydroxy-2'-oxopentyl)-amino-4-oxopyrimidine (R04639, EC 3.5.4.16). Catalysed by GTP cyclohydrolase IA: folE; GTP cyclohydrolase I: HPSAT_04700.
5. 7,8-Dihydroneopterin 3'-triphosphate => 6-Carboxy-5,6,7,8-tetrahydropterin. 7,8-Dihydroneopterin 3'-triphosphate + H2O <=> 6-Carboxy-5,6,7,8-tetrahydropterin + Acetaldehyde + Triphosphate (R09959, EC 4.1.2.50). Catalysed by 6-pyruvoyltetrahydropterin/6-carboxytetrahydropterin synthase: HPSAT_04560.
6. 6-Carboxy-5,6,7,8-tetrahydropterin => 7-Carboxy-7-carbaguanine. 6-Carboxy-5,6,7,8-tetrahydropterin <=> 7-Carboxy-7-carbaguanine + Ammonia (R10002, EC 4.3.99.3). Catalysed by 7-carboxy-7-deazaguanine synthase: HPSAT_04565.
7. 7-Carboxy-7-carbaguanine => 7-Cyano-7-carbaguanine. 2 ATP + Ammonia + 7-Carboxy-7-carbaguanine <=> 2 AMP + 2 Diphosphate + 7-Cyano-7-carbaguanine (R09978, EC 6.3.4.20). Catalysed by 7-cyano-7-deazaguanine synthase: HPSAT_03595.
8. 7-Cyano-7-carbaguanine => 7-Aminomethyl-7-carbaguanine. 7-Aminomethyl-7-carbaguanine + 2 NADP+ <=> 7-Cyano-7-carbaguanine + 2 NADPH + 2 H+ (R07605, EC 1.7.1.13). Catalysed by 7-cyano-7-deazaguanine reductase: HPSAT_06755.

[Reaction sequence 2]
1. GTP => (8S)-3',8-Cyclo-7,8-dihydroguanosine 5'-triphosphate. GTP + S-Adenosyl-L-methionine + Reduced acceptor <=> (8S)-3',8-Cyclo-7,8-dihydroguanosine 5'-triphosphate + 5'-Deoxyadenosine + L-Methionine + Acceptor (R09394, EC 4.1.99.22). Catalysed by GTP 3',8-cyclase: moaA (HPSAT_02940).
2. (8S)-3',8-Cyclo-7,8-dihydroguanosine 5'-triphosphate => Precursor Z. (8S)-3',8-Cyclo-7,8-dihydroguanosine 5'-triphosphate + H2O <=> Precursor Z + Diphosphate (R11372, EC 4.6.1.17). Catalysed by cyclic pyranopterin monophosphate synthase: moaC (HPSAT_02785).
3. Precursor Z => Molybdopterin. Precursor Z + 2 Thiocarboxy-[sulfur-carrier protein] <=> Molybdopterin + 2 Sulfur-carrier protein (R09395, EC 2.8.1.12). Catalysed by molybdopterin synthase catalytic subunit: HPSAT_02775.
4. Molybdopterin => Adenylated molybdopterin. ATP + Molybdopterin <=> Diphosphate + Adenylated molybdopterin (R09726, EC 2.7.7.75). Catalysed by molybdopterin adenylyltransferase: mogA (HPSAT_02780).
5. Adenylated molybdopterin => Molybdoenzyme molybdenum cofactor. Adenylated molybdopterin + Molybdate <=> Molybdoenzyme molybdenum cofactor + AMP + H2O (R09735, EC 2.10.1.1). Catalysed by molybdopterin molybdotransferase: HPSAT_00830.

[Reaction sequence 3 (genes listed for only part of it)]
1. GTP => Formamidopyrimidine nucleoside triphosphate. Reaction R00428 (folE, HPSAT_04700), as in step 1 of reaction sequence 1.
2. Formamidopyrimidine nucleoside triphosphate => 2,5-Diaminopyrimidine nucleoside triphosphate. Reaction R05046 (folE, HPSAT_04700), as in step 2 of reaction sequence 1.
3. 2,5-Diaminopyrimidine nucleoside triphosphate => 2,5-Diamino-6-(5'-triphosphoryl-3',4'-trihydroxy-2'-oxopentyl)-amino-4-oxopyrimidine. Reaction R05048 (folE, HPSAT_04700), as in step 3 of reaction sequence 1.
4. 2,5-Diamino-6-(5'-triphosphoryl-3',4'-trihydroxy-2'-oxopentyl)-amino-4-oxopyrimidine => 7,8-Dihydroneopterin 3'-triphosphate. Reaction R04639 (folE, HPSAT_04700), as in step 4 of reaction sequence 1.
5. 7,8-Dihydroneopterin 3'-triphosphate => Dihydroneopterin phosphate. Reaction R04638. No gene is listed for this step.
6. Dihydroneopterin phosphate => 7,8-Dihydroneopterin. Reaction R04621. No gene is listed for this step.
7. 7,8-Dihydroneopterin => 6-(Hydroxymethyl)-7,8-dihydropterin. 7,8-Dihydroneopterin <=> Glycolaldehyde + 6-(Hydroxymethyl)-7,8-dihydropterin (R03504, EC 4.1.2.25). Catalysed by 7,8-dihydroneopterin aldolase/epimerase/oxygenase: HPSAT_07285.
8. 6-(Hydroxymethyl)-7,8-dihydropterin => 6-Hydroxymethyl-7,8-dihydropterin diphosphate. ATP + 6-(Hydroxymethyl)-7,8-dihydropterin <=> AMP + 6-Hydroxymethyl-7,8-dihydropterin diphosphate (R03503, EC 2.7.6.3). Catalysed by 2-amino-4-hydroxy-6-hydroxymethyldihydropteridine diphosphokinase: HPSAT_02060.
9. From the product of step 7: 6-(Hydroxymethyl)-7,8-dihydropterin => Dihydropteroate. 6-(Hydroxymethyl)-7,8-dihydropterin + 4-Aminobenzoate <=> Dihydropteroate + H2O (R03066, EC 2.5.1.15). Catalysed by dihydropteroate synthase: HPSAT_05935.
10. From the product of step 8: 6-Hydroxymethyl-7,8-dihydropterin diphosphate => Dihydropteroate. 6-Hydroxymethyl-7,8-dihydropterin diphosphate + 4-Aminobenzoate <=> Diphosphate + Dihydropteroate (R03067, EC 2.5.1.15). Catalysed by dihydropteroate synthase: HPSAT_05935.
11. Dihydropteroate => Dihydrofolate. ATP + Dihydropteroate + L-Glutamate <=> ADP + Orthophosphate + Dihydrofolate (R02237, EC 6.3.2.12, 6.3.2.17). Catalysed by dihydrofolate synthase / folylpolyglutamate synthase: HPSAT_07580.
12. Dihydrofolate <=> Tetrahydrofolate. Reaction R00936 or R00939. No gene is listed for this step.

[Further reactions]
GTP => 2,5-Diamino-6-(5-phospho-D-ribosylamino)pyrimidin-4(3H)-one. GTP + 4 H2O <=> Formate + 2,5-Diamino-6-(5-phospho-D-ribosylamino)pyrimidin-4(3H)-one + 2 Orthophosphate (R00425, EC 3.5.4.25). Catalysed by GTP cyclohydrolase II: ribA (HPSAT_02765); 3,4-dihydroxy 2-butanone 4-phosphate synthase / GTP cyclohydrolase II: HPSAT_02755.
7,8-Dihydroneopterin 3'-triphosphate => 6-Pyruvoyltetrahydropterin. 7,8-Dihydroneopterin 3'-triphosphate <=> 6-Pyruvoyltetrahydropterin + Triphosphate (R04286, EC 4.2.3.12). Catalysed by 6-pyruvoyltetrahydropterin/6-carboxytetrahydropterin synthase: HPSAT_04560.
7,8-Dihydroneopterin => 7,8-Dihydroxanthopterin. 7,8-Dihydroneopterin + Oxygen <=> 7,8-Dihydroxanthopterin + Formate + Glycolaldehyde (R11037, EC 1.13.11.81). Catalysed by 7,8-dihydroneopterin aldolase/epimerase/oxygenase: HPSAT_07285.
7,8-Dihydroneopterin <=> 7,8-Dihydromonapterin (R11073, EC 5.1.99.8). Catalysed by 7,8-dihydroneopterin aldolase/epimerase/oxygenase: HPSAT_07285.
Tetrahydrofolate <=> THF-L-glutamate. ATP + Tetrahydrofolate + L-Glutamate <=> ADP + Orthophosphate + THF-L-glutamate (R00942, EC 6.3.2.17). Catalysed by dihydrofolate synthase / folylpolyglutamate synthase: HPSAT_07580.
Molybdoenzyme molybdenum cofactor => Guanylyl molybdenum cofactor. Molybdoenzyme molybdenum cofactor + GTP <=> Guanylyl molybdenum cofactor + Diphosphate (R11581, EC 2.7.7.77). Catalysed by molybdenum cofactor guanylyltransferase: HPSAT_02935.
Chorismate => 4-Amino-4-deoxychorismate. Chorismate + L-Glutamine <=> 4-Amino-4-deoxychorismate + L-Glutamate (R01716, EC 2.6.1.85). Catalysed by para-aminobenzoate synthetase / 4-amino-4-deoxychorismate lyase: HPSAT_01465.
4-Amino-4-deoxychorismate => 4-Aminobenzoate. 4-Amino-4-deoxychorismate <=> 4-Aminobenzoate + Pyruvate (R05553, EC 4.1.3.38). Catalysed by para-aminobenzoate synthetase / 4-amino-4-deoxychorismate lyase: HPSAT_01465.
THF-polyglutamate <=> THF-polyglutamate. ATP + THF-polyglutamate(n) + L-Glutamate <=> ADP + Orthophosphate + THF-polyglutamate(n+1) (R04241, EC 6.3.2.17). Catalysed by dihydrofolate synthase / folylpolyglutamate synthase: HPSAT_07580.

The pathway described above: Folate biosynthesis - Helicobacter pylori Sat464
KEGG pathway hpt00790
Class: Metabolism > Metabolism of cofactors and vitamins

[Modules complete in this genome]
Molybdenum cofactor biosynthesis, GTP => molybdenum cofactor (M00880)
PreQ1 biosynthesis, GTP => 7-Aminomethyl-7-deazaguanine (M00988)
